One subsystem of AGORA2 Streptococcus pneumoniae GA40563, a genome-scale metabolic model of Streptococcus pneumoniae GA40563, version 2.01: 11 reactions and 9 genes.

1. adenylsuccinate lyase, EC 4.3.2.2
   N6-(1,2-Dicarboxyethyl)-AMP <=> AMP + Fumarate  (cytosol)
   Genes: CN30_RS03965
   Rhea 16856; KEGG R01083; MetaNetX MNXR95493

2. adenylosuccinate lyase, EC 4.3.2.2
   (S)-2-[5-Amino-1-(5-phospho-D-ribosyl)imidazole-4-carboxamido]succinate <=> 5-Amino-1-(5-Phospho-D-ribosyl)imidazole-4-carboxamide + Fumarate  (cytosol)
   Genes: CN30_RS03965
   MetaNetX MNXR95494

3. Phosphoribosylaminoimidazolecarboxamide Formyltransferase, EC 2.1.2.3
   10-Formyltetrahydrofolate + 5-Amino-1-(5-Phospho-D-ribosyl)imidazole-4-carboxamide <=> 5-Formamido-1-(5-phospho-D-ribosyl)imidazole-4-carboxamide + 5,6,7,8-Tetrahydrofolate  (cytosol)
   Genes: 760806.3.45_12.peg
   Rhea 22195; KEGG R04560; MetaNetX MNXR95639

4. IMP Cyclohydrolase, EC 2.1.2.3, 3.5.4.10
   H2O + IMP <=> 5-Formamido-1-(5-phospho-D-ribosyl)imidazole-4-carboxamide  (cytosol)
   Genes: 760806.3.45_12.peg
   Rhea 18448; KEGG R01127; MetaNetX MNXR100783

5. Glutamine Phosphoribosyldiphosphate Amidotransferase, EC 2.4.2.14
   L-glutamine + H2O + 5-Phospho-alpha-D-ribose 1-diphosphate => L-glutamate + Diphosphate + 5-Phospho-beta-D-ribosylamine  (cytosol)
   Genes: 760806.3.42.peg
   Rhea 14908; KEGG R01072; MetaNetX MNXR100287

6. phosphoribosylglycinamide synthetase, EC 6.3.4.13
   ATP + Glycine + 5-Phospho-beta-D-ribosylamine => ADP + N1-(5-Phospho-D-ribosyl)glycinamide + H+ + phosphate  (cytosol)
   Genes: 760806.3.46.peg
   MetaNetX MNXR69784

7. phosphoribosylglycinamide formyltransferase, irreversible, EC 2.1.2.2
   10-Formyltetrahydrofolate + N1-(5-Phospho-D-ribosyl)glycinamide => N2-Formyl-N1-(5-phospho-D-ribosyl)glycinamide + H+ + 5,6,7,8-Tetrahydrofolate  (cytosol)
   Genes: 760806.3.44_3.peg
   MetaNetX MNXR2551

8. Phosphoribosylformylglycinamidine Synthase, EC 6.3.5.3
   ATP + N2-Formyl-N1-(5-phospho-D-ribosyl)glycinamide + L-glutamine + H2O => ADP + 2-(Formamido)-N1-(5-phospho-D-ribosyl)acetamidine + L-glutamate + H+ + phosphate  (cytosol)
   Genes: 760806.3.41_5_6.peg or 760806.3.41_5_6.peg
   MetaNetX MNXR103165

9. phosphoribosylaminoimidazole synthase, EC 6.3.3.1
   ATP + 2-(Formamido)-N1-(5-phospho-D-ribosyl)acetamidine => ADP + 5-amino-1-(5-phospho-D-ribosyl)imidazole + 2 H+ + phosphate  (cytosol)
   Genes: 760806.3.43_8.peg
   MetaNetX MNXR103157

10. Phosphoribosylaminoimidazole carboxylase, EC 4.1.1.21
   5-amino-1-(5-phospho-D-ribosyl)imidazole + ATP + Bicarbonate => 5-amino-1-(5-phospho-D-ribosyl)imidazole-4-carboxylate + ADP + H+ + phosphate  (cytosol)
   Genes: 760806.3.49_9.peg
   MetaNetX MNXR79878

11. phosphoribosylaminoimidazolesuccinocarboxamide synthase, EC 6.3.2.6
   5-amino-1-(5-phospho-D-ribosyl)imidazole-4-carboxylate + L-aspartate + ATP => (S)-2-[5-Amino-1-(5-phospho-D-ribosyl)imidazole-4-carboxamido]succinate + ADP + H+ + phosphate  (cytosol)
   Genes: 760806.3.40_10.peg
   MetaNetX MNXR103158

Genes: CN30_RS03965, 760806.3.45_12.peg, 760806.3.49_9.peg, 760806.3.44_3.peg, 760806.3.42.peg, 760806.3.46.peg, 760806.3.43_8.peg, 760806.3.40_10.peg, 760806.3.41_5_6.peg

Subsystem: Purine synthesis